A KEGG organism pathway
Organism: Pseudomonas citronellolis (Prokaryotes > Bacteria > other Gammaproteobacteria > Pseudomonas)
Derived from the reference map by orthology, which does not show that the pathway is active here.

Reaction sequence 1:
Step 1: ADP => dADP. dADP + Thioredoxin disulfide + H2O <=> Thioredoxin + ADP (R02017, EC 1.17.4.1). Catalysed by ribonucleoside-diphosphate reductase alpha chain: nrdZ (PcP3B5_00750), nrdA (PcP3B5_42000); ribonucleoside-diphosphate reductase beta chain: nrdB (PcP3B5_42010).
Step 2: dADP <=> dATP. ATP + dADP <=> ADP + dATP (R01137, EC 2.7.4.6). Catalysed by nucleoside-diphosphate kinase: ndk (PcP3B5_49870).
Step 3: New starting compound: GDP => dGDP. dGDP + Thioredoxin disulfide + H2O <=> GDP + Thioredoxin (R02019, EC 1.17.4.1). Catalysed by ribonucleoside-diphosphate reductase alpha chain: nrdZ, nrdA; ribonucleoside-diphosphate reductase beta chain: nrdB.
Step 4: dGDP <=> dGTP. ATP + dGDP <=> ADP + dGTP (R01857, EC 2.7.4.6). Catalysed by nucleoside-diphosphate kinase: ndk.
Step 5: New starting compound: CDP => dCDP. dCDP + Thioredoxin disulfide + H2O <=> Thioredoxin + CDP (R02024, EC 1.17.4.1). Catalysed by ribonucleoside-diphosphate reductase alpha chain: nrdZ, nrdA; ribonucleoside-diphosphate reductase beta chain: nrdB.
Step 6: dCDP <=> dCTP. ATP + dCDP <=> ADP + dCTP (R02326, EC 2.7.4.6). Catalysed by nucleoside-diphosphate kinase: ndk.
Step 7: New starting compound: UDP <=> dUDP. dUDP + Thioredoxin disulfide + H2O <=> Thioredoxin + UDP (R02018, EC 1.17.4.1). Catalysed by ribonucleoside-diphosphate reductase alpha chain: nrdZ, nrdA; ribonucleoside-diphosphate reductase beta chain: nrdB.
Step 8: dUDP <=> dUTP. ATP + dUDP <=> ADP + dUTP (R02331, EC 2.7.4.6). Catalysed by nucleoside-diphosphate kinase: ndk.

Reaction sequence 2:
Step 1: UDP <=> dUDP. Reaction R02018 (nrdZ, nrdA, nrdB), as in step 7 of reaction sequence 1.
Step 2: dUDP <=> dUTP. Reaction R02331 (ndk), as in step 8 of reaction sequence 1.
Step 3: dUTP => dUMP. dUTP + H2O <=> dUMP + Diphosphate (R02100, EC 3.6.1.23). Catalysed by dUTP diphosphatase: dut (PcP3B5_60550).
Step 4: dUMP => dTMP. dUMP + 5,10-Methylenetetrahydrofolate <=> Dihydrofolate + dTMP (R02101, EC 2.1.1.45). Catalysed by thymidylate synthase: thyA (PcP3B5_04830).
Step 5: dTMP => dTDP. ATP + dTMP <=> ADP + dTDP (R02094, EC 2.7.4.9). Catalysed by dTMP kinase: tmk_1 (PcP3B5_19700).
Step 6: dTDP <=> dTTP. ATP + dTDP <=> ADP + dTTP (R02093, EC 2.7.4.6). Catalysed by nucleoside-diphosphate kinase: ndk.

Reaction sequence 3:
Step 1: IMP => Xanthosine 5'-phosphate. IMP + NAD+ + H2O <=> Xanthosine 5'-phosphate + NADH + H+ (R01130, EC 1.1.1.205). Catalysed by IMP dehydrogenase: guaB (PcP3B5_49610).
Step 2: Xanthosine 5'-phosphate => GMP. ATP + Xanthosine 5'-phosphate + Ammonia <=> AMP + Diphosphate + GMP (R01230, EC 6.3.5.2). Catalysed by GMP synthase (glutamine-hydrolysing): guaA_3 (PcP3B5_49600), guaA_4 (PcP3B5_54770). Alternatively: ATP + Xanthosine 5'-phosphate + L-Glutamine + H2O <=> AMP + Diphosphate + GMP + L-Glutamate (R01231, EC 6.3.5.2). Catalysed by GMP synthase (glutamine-hydrolysing): guaA_3, guaA_4.
Step 3: GMP <=> GDP. ATP + GMP <=> ADP + GDP (R00332, EC 2.7.4.8). Catalysed by guanylate kinase: gmk (PcP3B5_60650).
Step 4: GDP <=> GTP. ATP + GDP <=> ADP + GTP (R00330, EC 2.7.4.6). Catalysed by nucleoside-diphosphate kinase: ndk.

Reaction sequence 4:
Step 1: UMP <=> UDP. ATP + UMP <=> ADP + UDP (R00158, EC 2.7.4.22). Catalysed by uridylate kinase: pyrH (PcP3B5_47700).
Step 2: UDP <=> UTP. ATP + UDP <=> ADP + UTP (R00156, EC 2.7.4.6). Catalysed by nucleoside-diphosphate kinase: ndk.
Step 3: UTP => CTP. ATP + UTP + Ammonia <=> ADP + Orthophosphate + CTP (R00571, EC 6.3.4.2). Catalysed by CTP synthase: pyrG_2 (PcP3B5_47540). Alternatively: ATP + UTP + L-Glutamine + H2O <=> ADP + Orthophosphate + CTP + L-Glutamate (R00573, EC 6.3.4.2). Catalysed by CTP synthase: pyrG_2.
Step 4: CTP <=> CDP. ATP + CDP <=> ADP + CTP (R00570, EC 2.7.4.6). Catalysed by nucleoside-diphosphate kinase: ndk.

Reaction sequence 5 (genes listed for only part of it):
Step 1: AMP => IMP. Reaction R00181. No gene is listed for this step.
Step 2: IMP => Inosine. IMP + H2O <=> Inosine + Orthophosphate (R01126, EC 3.1.3.5, 3.1.3.-). Catalysed by 5'-nucleotidase: PcP3B5_38350; 5'/3'-nucleotidase: surE (PcP3B5_47410); GMP/IMP 5'-nucleotidase: yrfG (PcP3B5_04920).
Step 3: From the substrate of step 1: AMP => Adenosine. AMP + H2O <=> Adenosine + Orthophosphate (R00183, EC 3.1.3.5). Catalysed by 5'-nucleotidase: PcP3B5_38350; 5'/3'-nucleotidase: surE.
Step 4: Adenosine => Inosine. Adenosine + H2O <=> Inosine + Ammonia (R01560, EC 3.5.4.4). Catalysed by purine-nucleoside/S-methyl-5'-thioadenosine phosphorylase / adenosine deaminase: yfiH (PcP3B5_10520).
Step 5: Inosine <=> Hypoxanthine. Inosine + Orthophosphate <=> Hypoxanthine + alpha-D-Ribose 1-phosphate (R01863, EC 2.4.2.1). Catalysed by purine-nucleoside/S-methyl-5'-thioadenosine phosphorylase / adenosine deaminase: yfiH; purine/pyrimidine-nucleoside phosphorylase: PcP3B5_23640.
Step 6: Hypoxanthine => Xanthine. Hypoxanthine + NAD+ + H2O <=> Xanthine + NADH + H+ (R01768, EC 1.17.1.4). Catalysed by xanthine dehydrogenase small subunit: hcrC_1 (PcP3B5_23980), kdhB (PcP3B5_61880); xanthine dehydrogenase large subunit: xdhA_1 (PcP3B5_23970), pucD (PcP3B5_61890).
Step 7: Xanthine => Urate. Xanthine + NAD+ + H2O <=> Urate + NADH + H+ (R02103, EC 1.17.1.4). Catalysed by xanthine dehydrogenase small subunit: hcrC_1, kdhB; xanthine dehydrogenase large subunit: xdhA_1, pucD.

Reaction sequence 6:
Step 1: IMP => N6-(1,2-Dicarboxyethyl)-AMP. GTP + IMP + L-Aspartate <=> GDP + Orthophosphate + N6-(1,2-Dicarboxyethyl)-AMP (R01135, EC 6.3.4.4). Catalysed by adenylosuccinate synthase: purA (PcP3B5_56950).
Step 2: N6-(1,2-Dicarboxyethyl)-AMP => AMP. N6-(1,2-Dicarboxyethyl)-AMP <=> Fumarate + AMP (R01083, EC 4.3.2.2). Catalysed by adenylosuccinate lyase: purB (PcP3B5_38080).
Step 3: AMP <=> ADP. ATP + AMP <=> 2 ADP (R00127, EC 2.7.4.3). Catalysed by adenylate kinase: adk (PcP3B5_48200).
Step 4: ADP <=> ATP. ATP + NDP <=> ADP + Nucleoside triphosphate (R00331, EC 2.7.4.6). Catalysed by nucleoside-diphosphate kinase: ndk.

Reaction sequence 7:
Step 1: GMP => Guanosine. GMP + H2O <=> Guanosine + Orthophosphate (R01227, EC 3.1.3.5, 3.1.3.-). Catalysed by 5'-nucleotidase: PcP3B5_38350; 5'/3'-nucleotidase: surE; GMP/IMP 5'-nucleotidase: yrfG.
Step 2: Guanosine <=> Guanine. Guanosine + Orthophosphate <=> Guanine + alpha-D-Ribose 1-phosphate (R02147, EC 2.4.2.1). Catalysed by purine-nucleoside/S-methyl-5'-thioadenosine phosphorylase / adenosine deaminase: yfiH; purine/pyrimidine-nucleoside phosphorylase: PcP3B5_23640.
Step 3: Guanine => Xanthine. Guanine + H2O <=> Xanthine + Ammonia (R01676, EC 3.5.4.3). Catalysed by guanine deaminase: guaD_1 (PcP3B5_23950), guaD_2 (PcP3B5_33230).
Step 4: Xanthine => Urate. Reaction R02103 (hcrC_1, kdhB, xdhA_1, pucD), as in step 7 of reaction sequence 5.

Further reactions:
* AMP => Adenine. AMP + H2O <=> Adenine + D-Ribose 5-phosphate (R00182, EC 3.2.2.4). Catalysed by AMP nucleosidase: amn (PcP3B5_09230); pyrimidine/purine-5'-nucleotide nucleosidase: ygdH (PcP3B5_13970).
* Adenine <=> AMP. AMP + Diphosphate <=> Adenine + 5-Phospho-alpha-D-ribose 1-diphosphate (R00190, EC 2.4.2.7). Catalysed by adenine phosphoribosyltransferase: apt (PcP3B5_35960).
* Adenine => Hypoxanthine. Adenine + H2O <=> Hypoxanthine + Ammonia (R01244, EC 3.5.4.2). Catalysed by adenine deaminase: PcP3B5_03550.
* Hypoxanthine => IMP. IMP + Diphosphate <=> Hypoxanthine + 5-Phospho-alpha-D-ribose 1-diphosphate (R01132, EC 2.4.2.8). Catalysed by hypoxanthine phosphoribosyltransferase: hpt (PcP3B5_52590).
* dGTP => Deoxyguanosine. dGTP + H2O <=> Deoxyguanosine + Triphosphate (R01856, EC 3.1.5.1). Catalysed by dGTPase: dgt (PcP3B5_18830).
* dGMP => Deoxyguanosine. dGMP + H2O <=> Deoxyguanosine + Orthophosphate (R01968, EC 3.1.3.5). Catalysed by 5'-nucleotidase: PcP3B5_38350; 5'/3'-nucleotidase: surE.
* Guanine => GMP. GMP + Diphosphate <=> Guanine + 5-Phospho-alpha-D-ribose 1-diphosphate (R01229, EC 2.4.2.22, 2.4.2.8). Catalysed by hypoxanthine phosphoribosyltransferase: hpt; xanthine phosphoribosyltransferase: xpt (PcP3B5_60340).
* dGMP <=> dGDP. ATP + dGMP <=> ADP + dGDP (R02090, EC 2.7.4.8). Catalysed by guanylate kinase: gmk.
* CMP => Cytosine. CMP + H2O <=> Cytosine + D-Ribose 5-phosphate (R00510, EC 3.2.2.10). Catalysed by pyrimidine/purine-5'-nucleotide nucleosidase: ygdH.
* Cytosine => Uracil. Cytosine + H2O <=> Uracil + Ammonia (R00974, EC 3.5.4.1). Catalysed by cytosine/creatinine deaminase: codA (PcP3B5_50800).
* Uracil => UMP. UMP + Diphosphate <=> Uracil + 5-Phospho-alpha-D-ribose 1-diphosphate (R00966, EC 2.4.2.9). Catalysed by uracil phosphoribosyltransferase: upp (PcP3B5_52600); pyrimidine operon attenuation protein / uracil phosphoribosyltransferase: pyrR_1 (PcP3B5_05440), pyrR_2 (PcP3B5_33530).
* UMP => Uridine. UMP + H2O <=> Uridine + Orthophosphate (R00963, EC 3.1.3.5). Catalysed by 5'-nucleotidase: PcP3B5_38350; 5'/3'-nucleotidase: surE.
* UMP => Uracil. UMP + H2O <=> Uracil + D-Ribose 5-phosphate (R12955, EC 3.2.2.10). Catalysed by pyrimidine/purine-5'-nucleotide nucleosidase: ygdH.
* Uridine <=> Uracil. Uridine + Orthophosphate <=> Uracil + alpha-D-Ribose 1-phosphate (R01876, EC 2.4.2.2). Catalysed by purine/pyrimidine-nucleoside phosphorylase: PcP3B5_23640.
* CMP => Cytidine. CMP + H2O <=> Cytidine + Orthophosphate (R00511, EC 3.1.3.5). Catalysed by 5'-nucleotidase: PcP3B5_38350; 5'/3'-nucleotidase: surE.
* CMP <=> CDP. ATP + CMP <=> ADP + CDP (R00512, EC 2.7.4.25). Catalysed by CMP/dCMP kinase: cmk (PcP3B5_16850).
* Cytidine <=> Cytosine. Cytidine + Orthophosphate <=> Cytosine + alpha-D-Ribose 1-phosphate (R02296, EC 2.4.2.2). Catalysed by purine/pyrimidine-nucleoside phosphorylase: PcP3B5_23640.
* dUMP => dUDP. ATP + dUMP <=> ADP + dUDP (R02098, EC 2.7.4.9). Catalysed by dTMP kinase: tmk_1.
* dUMP => Deoxyuridine. dUMP + H2O <=> Deoxyuridine + Orthophosphate (R02102, EC 3.1.3.5). Catalysed by 5'-nucleotidase: PcP3B5_38350; 5'/3'-nucleotidase: surE.
* dCMP => Deoxycytidine. dCMP + H2O <=> Deoxycytidine + Orthophosphate (R01664, EC 3.1.3.5). Catalysed by 5'-nucleotidase: PcP3B5_38350; 5'/3'-nucleotidase: surE.
* dCMP <=> dCDP. ATP + dCMP <=> ADP + dCDP (R01665, EC 2.7.4.25). Catalysed by CMP/dCMP kinase: cmk.
* dCTP => dUTP. dCTP + H2O <=> dUTP + Ammonia (R02325, EC 3.5.4.13). Catalysed by dCTP deaminase: dcd (PcP3B5_14280).
* dTMP => Thymidine. dTMP + H2O <=> Thymidine + Orthophosphate (R01569, EC 3.1.3.5). Catalysed by 5'-nucleotidase: PcP3B5_38350; 5'/3'-nucleotidase: surE.
* dTMP => Thymine. dTMP + H2O <=> Thymine + 2-Deoxy-D-ribose 1-phosphate (R12956, EC 3.2.2.10). Catalysed by pyrimidine/purine-5'-nucleotide nucleosidase: ygdH.
* Thymidine <=> Thymine. Thymidine + Orthophosphate <=> Thymine + 2-Deoxy-D-ribose 1-phosphate (R01570, EC 2.4.2.2). Catalysed by purine/pyrimidine-nucleoside phosphorylase: PcP3B5_23640.
* dTTP => dTMP. dTTP + H2O <=> dTMP + Diphosphate (R11323, EC 3.6.1.9, 3.6.1.-). Catalysed by nucleoside triphosphate diphosphatase: mazG (PcP3B5_48300); nucleoside triphosphate pyrophosphatase: yhdE (PcP3B5_11510).
* Adenosine <=> Adenine. Adenosine + Orthophosphate <=> Adenine + alpha-D-Ribose 1-phosphate (R01561, EC 2.4.2.1). Catalysed by purine-nucleoside/S-methyl-5'-thioadenosine phosphorylase / adenosine deaminase: yfiH; purine/pyrimidine-nucleoside phosphorylase: PcP3B5_23640.
* Xanthine => Xanthosine 5'-phosphate. Xanthosine 5'-phosphate + Diphosphate <=> Xanthine + 5-Phospho-alpha-D-ribose 1-diphosphate (R02142, EC 2.4.2.22, 2.4.2.8). Catalysed by hypoxanthine phosphoribosyltransferase: hpt; xanthine phosphoribosyltransferase: xpt.
* Xanthosine 5'-phosphate => Xanthosine. Xanthosine 5'-phosphate + H2O <=> Xanthosine + Orthophosphate (R02719, EC 3.1.3.5). Catalysed by 5'-nucleotidase: PcP3B5_38350; 5'/3'-nucleotidase: surE.
* Xanthosine <=> Xanthine. Xanthosine + Orthophosphate <=> Xanthine + alpha-D-Ribose 1-phosphate (R02297, EC 2.4.2.1). Catalysed by purine/pyrimidine-nucleoside phosphorylase: PcP3B5_23640.
* ATP => AMP. ATP + H2O <=> AMP + Diphosphate (R00087, EC 3.6.1.9). Catalysed by nucleoside triphosphate diphosphatase: mazG.
* ATP => dATP. ATP + Formate <=> dATP + CO2 + H2O (R11634, EC 1.1.98.6). Catalysed by ribonucleoside-triphosphate reductase (formate): nrdD (PcP3B5_24950).
* GTP => GMP. GTP + H2O <=> GMP + Diphosphate (R00426, EC 3.6.1.9). Catalysed by nucleoside triphosphate diphosphatase: mazG.
* GTP => dGTP. GTP + Formate <=> dGTP + CO2 + H2O (R11633, EC 1.1.98.6). Catalysed by ribonucleoside-triphosphate reductase (formate): nrdD.
* UTP => UMP. UTP + H2O <=> UMP + Diphosphate (R00662, EC 3.6.1.9, 3.6.1.-). Catalysed by nucleoside triphosphate diphosphatase: mazG; nucleoside triphosphate pyrophosphatase: yhdE; UTP pyrophosphatase: PcP3B5_57970.
* UTP => dUTP. UTP + Formate <=> dUTP + CO2 + H2O (R11635, EC 1.1.98.6). Catalysed by ribonucleoside-triphosphate reductase (formate): nrdD.
* CTP => CMP. CTP + H2O <=> CMP + Diphosphate (R00515, EC 3.6.1.9, 3.6.1.-). Catalysed by nucleoside triphosphate diphosphatase: mazG; nucleoside triphosphate pyrophosphatase: yhdE.
* CTP => dCTP. CTP + Formate <=> dCTP + CO2 + H2O (R11636, EC 1.1.98.6). Catalysed by ribonucleoside-triphosphate reductase (formate): nrdD.
* XTP => Xanthosine 5'-phosphate. XTP + H2O <=> Xanthosine 5'-phosphate + Diphosphate (R02720, EC 3.6.1.66). Catalysed by XTP/dITP diphosphohydrolase: rdgB (PcP3B5_05260).
* dIDP <=> dITP. ATP + dIDP <=> ADP + dITP (R03530, EC 2.7.4.6). Catalysed by nucleoside-diphosphate kinase: ndk.
* dITP => 2'-Deoxyinosine 5'-phosphate. dITP + H2O <=> 2'-Deoxyinosine 5'-phosphate + Diphosphate (R03531, EC 3.6.1.66). Catalysed by XTP/dITP diphosphohydrolase: rdgB.
* 2'-Deoxyinosine 5'-phosphate => Deoxyinosine. 2'-Deoxyinosine 5'-phosphate + H2O <=> Deoxyinosine + Orthophosphate (R12958, EC 3.1.3.5). Catalysed by 5'-nucleotidase: PcP3B5_38350; 5'/3'-nucleotidase: surE.
* IDP <=> ITP. ATP + IDP <=> ADP + ITP (R00722, EC 2.7.4.6). Catalysed by nucleoside-diphosphate kinase: ndk.
* dAMP <=> dADP. ATP + dAMP <=> ADP + dADP (R01547, EC 2.7.4.3). Catalysed by adenylate kinase: adk.
* dAMP => Deoxyadenosine. dAMP + H2O <=> Deoxyadenosine + Orthophosphate (R02088, EC 3.1.3.5). Catalysed by 5'-nucleotidase: PcP3B5_38350; 5'/3'-nucleotidase: surE.

Name of this pathway: Nucleotide metabolism - Pseudomonas citronellolis
KEGG pathway pcq01232
Class: Pathway map

Modules complete in this genome:
* Adenine ribonucleotide biosynthesis, IMP => ADP,ATP (M00049)
* Guanine ribonucleotide biosynthesis, IMP => GDP,GTP (M00050)
* Pyrimidine ribonucleotide biosynthesis, UMP => UDP/UTP,CDP/CTP (M00052)
* Deoxyribonucleotide biosynthesis, ADP/GDP/CDP/UDP => dATP/dGTP/dCTP/dUTP (M00053)
* Pyrimidine deoxyribonucleotide biosynthesis, UDP => dTTP (M00938)
* Guanine ribonucleotide degradation, GMP => Urate (M00959)
* Adenine ribonucleotide degradation, AMP => Urate (M00958)
